Pathway: 2-Oxocarboxylic acid metabolism - Nipponia nippon (crested ibis)
KEGG pathway nni01210
Organism: Nipponia nippon (crested ibis) (Eukaryotes > Animals > Birds > other Neoaves)
The steps and any description are KEGG's general ones. This genome's genes are matched to them by orthology.
Class: Pathway map

## Citrate cycle, first carbon oxidation, oxaloacetate => 2-oxoglutarate (module M00010, partly present)
(1) Oxaloacetate + Acetyl-CoA => Citrate. Reaction R00351. No gene is listed for this step.
(2) Citrate => Isocitrate. Citrate <=> cis-Aconitate + H2O (R01325, EC 4.2.1.3). Catalysed by aconitate hydratase: ACO1 (104011948), ACO2 (104021701). Then: Isocitrate <=> cis-Aconitate + H2O (R01900, EC 4.2.1.3). Catalysed by aconitate hydratase: ACO1, ACO2. Alternatively: Citrate <=> Isocitrate (R01324, EC 4.2.1.3). Catalysed by aconitate hydratase: ACO1, ACO2.
(3) Isocitrate => 2-Oxoglutarate. Isocitrate + NADP+ <=> Oxalosuccinate + NADPH + H+ (R01899, EC 1.1.1.42). Catalysed by isocitrate dehydrogenase: IDH1 (104010223), IDH2 (104017022). Then: Oxalosuccinate <=> 2-Oxoglutarate + CO2 (R00268, EC 1.1.1.42). Catalysed by isocitrate dehydrogenase: IDH1, IDH2. Alternatively: Isocitrate + NADP+ <=> 2-Oxoglutarate + CO2 + NADPH + H+ (R00267, EC 1.1.1.42). Catalysed by isocitrate dehydrogenase: IDH1, IDH2. Alternatively: Isocitrate + NAD+ <=> 2-Oxoglutarate + CO2 + NADH + H+ (R00709, EC 1.1.1.41). Catalysed by isocitrate dehydrogenase (NAD+): IDH3B (104011628), IDH3A (104016827).

## Further reactions
* 3-Methyl-2-oxobutanoic acid <=> L-Valine. L-Valine + 2-Oxoglutarate <=> 3-Methyl-2-oxobutanoic acid + L-Glutamate (R01214, EC 2.6.1.42). Catalysed by branched-chain amino acid aminotransferase: BCAT1 (104012732).
* (S)-3-Methyl-2-oxopentanoic acid <=> L-Isoleucine. L-Isoleucine + 2-Oxoglutarate <=> (S)-3-Methyl-2-oxopentanoic acid + L-Glutamate (R02199, EC 2.6.1.42). Catalysed by branched-chain amino acid aminotransferase: BCAT1.
* N-Acetylornithine => L-Ornithine. N-Acetylornithine + H2O <=> Acetate + L-Ornithine (R00669, EC 3.5.1.14). Catalysed by aminoacylase: ACY1 (104008693).
* 2-Oxoglutarate <=> L-Glutamate. L-Alanine + 2-Oxoglutarate <=> Pyruvate + L-Glutamate (R00258, EC 2.6.1.2). Catalysed by alanine transaminase: GPT2 (104011278).
* Links 2-Oxoglutarate + L-Phenylalanine and L-Glutamate + Phenylpyruvate. L-Phenylalanine + 2-Oxoglutarate <=> Phenylpyruvate + L-Glutamate (R00694, EC 2.6.1.1). Catalysed by aspartate aminotransferase, cytoplasmic: GOT1 (104013747); aspartate aminotransferase, mitochondrial: GOT2 (104017446).
* Links 2-Oxoglutarate + L-Tyrosine and L-Glutamate + 3-(4-Hydroxyphenyl)pyruvate. L-Tyrosine + 2-Oxoglutarate <=> 3-(4-Hydroxyphenyl)pyruvate + L-Glutamate (R00734, EC 2.6.1.1). Catalysed by aspartate aminotransferase, cytoplasmic: GOT1; aspartate aminotransferase, mitochondrial: GOT2.
* 2-Oxoglutarate => Succinyl-CoA. 2-Oxoglutarate + CoA + NAD+ <=> Succinyl-CoA + CO2 + NADH + H+ (R08549, EC 1.2.1.105). Catalysed by 2-oxoglutarate dehydrogenase E1 component: OGDHL (104013436), OGDH (104022598); dihydrolipoyl dehydrogenase: DLD (104010799); 2-oxoglutarate dehydrogenase E2 component (dihydrolipoamide succinyltransferase): DLST (104020990).
* 2-Oxoadipate => Glutaryl-CoA. 2-Oxoadipate + CoA + NAD+ <=> Glutaryl-CoA + CO2 + NADH + H+ (R01933, EC 1.2.1.-). Catalysed by dihydrolipoyl dehydrogenase: DLD; 2-oxoglutarate dehydrogenase E2 component (dihydrolipoamide succinyltransferase): DLST; 2-oxoadipate dehydrogenase E1 component: DHTKD1 (104014635).
* 2-Oxoadipate <=> L-2-Aminoadipate. L-2-Aminoadipate + 2-Oxoglutarate <=> 2-Oxoadipate + L-Glutamate (R01939, EC 2.6.1.39). Catalysed by kynurenine/2-aminoadipate aminotransferase: AADAT (104021266).
* Pyruvate => Acetyl-CoA. Pyruvate + CoA + NAD+ <=> Acetyl-CoA + CO2 + NADH + H+ (R00209, EC 1.2.1.104). Catalysed by pyruvate dehydrogenase E1 component subunit alpha: PDHA1 (104022567); pyruvate dehydrogenase E1 component subunit beta: PDHB (104016903); dihydrolipoyl dehydrogenase: DLD; pyruvate dehydrogenase E2 component (dihydrolipoyllysine-residue acetyltransferase): DLAT (104019067).
* 3-Methyl-2-oxobutanoic acid => 2-Methylpropanoyl-CoA. 3-Methyl-2-oxobutanoic acid + CoA + NAD+ <=> 2-Methylpropanoyl-CoA + CO2 + NADH + H+ (R01210, EC 1.2.1.25). Catalysed by 2-oxoisovalerate dehydrogenase E1 component subunit beta: BCKDHB (104021975); dihydrolipoyl dehydrogenase: DLD; 2-oxoisovalerate dehydrogenase E2 component (dihydrolipoyl transacylase): DBT (104015604).
* 2-Oxobutanoate <=> (S)-2-Aminobutanoate. (S)-2-Aminobutanoate + 2-Oxoglutarate <=> 2-Oxobutanoate + L-Glutamate (R10991, EC 2.6.1.42). Catalysed by branched-chain amino acid aminotransferase: BCAT1.
* 2-Oxobutanoate <=> (S)-2-Aminobutanoate. L-Alanine + 2-Oxobutanoate <=> Pyruvate + (S)-2-Aminobutanoate (R10992, EC 2.6.1.44). Catalysed by alanine-glyoxylate transaminase / (R)-3-amino-2-methylpropionate-pyruvate transaminase: AGXT2 (104014002).
* (S)-3-Methyl-2-oxopentanoic acid => (S)-2-Methylbutanoyl-CoA. (S)-3-Methyl-2-oxopentanoic acid + CoA + NAD+ <=> (S)-2-Methylbutanoyl-CoA + CO2 + NADH + H+ (R03171, EC 1.2.1.25). Catalysed by 2-oxoisovalerate dehydrogenase E1 component subunit beta: BCKDHB; dihydrolipoyl dehydrogenase: DLD; 2-oxoisovalerate dehydrogenase E2 component (dihydrolipoyl transacylase): DBT.
* Oxaloacetate <=> L-Aspartate. L-Aspartate + 2-Oxoglutarate <=> Oxaloacetate + L-Glutamate (R00355, EC 2.6.1.1). Catalysed by aspartate aminotransferase, cytoplasmic: GOT1; aspartate aminotransferase, mitochondrial: GOT2.
* 4-Methyl-2-oxopentanoate <=> L-Leucine. L-Leucine + 2-Oxoglutarate <=> 4-Methyl-2-oxopentanoate + L-Glutamate (R01090, EC 2.6.1.42). Catalysed by branched-chain amino acid aminotransferase: BCAT1.
* 4-Methyl-2-oxopentanoate => 3-Methylbutanoyl-CoA. 4-Methyl-2-oxopentanoate + CoA + NAD+ <=> 3-Methylbutanoyl-CoA + CO2 + NADH + H+ (R01651, EC 1.2.1.25). Catalysed by 2-oxoisovalerate dehydrogenase E1 component subunit beta: BCKDHB; dihydrolipoyl dehydrogenase: DLD; 2-oxoisovalerate dehydrogenase E2 component (dihydrolipoyl transacylase): DBT.
* L-Alanine <=> Pyruvate. L-Alanine + Glyoxylate <=> Pyruvate + Glycine (R00369, EC 2.6.1.44). Catalysed by alanine-glyoxylate transaminase / (R)-3-amino-2-methylpropionate-pyruvate transaminase: AGXT2; alanine-glyoxylate transaminase / serine-glyoxylate transaminase / serine-pyruvate transaminase: AGXT (104010659).
* Links 2-Oxo-5-methylthiopentanoic acid and Homomethionine. 2-Oxo-5-methylthiopentanoic acid + L-Amino acid <=> Homomethionine + 2-Oxo acid (R08622, EC 2.6.1.-). Catalysed by branched-chain amino acid aminotransferase: BCAT1.
* Links 2-Oxo-6-methylthiohexanoic acid and Dihomomethionine. 2-Oxo-6-methylthiohexanoic acid + L-Amino acid <=> Dihomomethionine + 2-Oxo acid (R08626, EC 2.6.1.-). Catalysed by branched-chain amino acid aminotransferase: BCAT1.

## Modules complete in this genome
* Citrate cycle, second carbon oxidation, 2-oxoglutarate => oxaloacetate (M00011)
* Pyruvate oxidation, pyruvate => acetyl-CoA (M00307)
